One subsystem of . (ModelSEED/MicrobiomeNotebooks), a genome-scale metabolic model of [Clostridium] leptum DSM 753: 8 reactions and 10 genes.
The model file names no subsystems; reactions are grouped by the subsystem or pathway that their identifiers have in BiGG, VMH, KEGG or MetaCyc, so a group may be only a fragment of its pathway.

reaction | equation | compartment | EC | gene rule | PMID
4-phospho-D-erythronate:NAD+ 2-oxidoreductase | NAD + 4-Phosphoerythronate <=> NADH + H+ + 2-Oxo-3-hydroxy-4-phosphobutanoate | cytosol | 1.1.1.290 | OMPHBF_05215 or OMPHBF_07035 or OMPHBF_07040 or OMPHBF_11520 | -
O-Phospho-4-hydroxy-L-threonine:2-oxoglutarate aminotransferase | 2-Oxoglutarate + 4-(Phosphonooxy)-threonine <=> L-Glutamate + 2-Oxo-3-hydroxy-4-phosphobutanoate | cytosol | 2.6.1.52 | OMPHBF_02745 | -
O-Phospho-4-hydroxy-L-threonine phospho-lyase (adding water) | H2O + 4-(Phosphonooxy)-threonine => Phosphate + 4-Hydroxy-L-threonine | cytosol | 4.2.3.1 | OMPHBF_04830 | -
ATP:pyridoxine 5'-phosphotransferase | ATP + Pyridoxol => ADP + H+ + Pyridoxine phosphate | cytosol | 2.7.1.-, 2.7.1.35 | OMPHBF_05200 | -
ATP:pyridoxal 5'-phosphotransferase | ATP + PM => ADP + H+ + Pyridoxamine phosphate | cytosol | 2.7.1.35 | OMPHBF_05200 | -
Pyridoxal 5-phosphate synthase | L-Glutamine + Glyceraldehyde3-phosphate + D-Ribulose5-phosphate => 3 H2O + Phosphate + Pyridoxal phosphate + L-Glutamate + H+ | cytosol | - | OMPHBF_06070 and OMPHBF_06065 | -
pyridoxal-5'-phosphate phosphohydrolase | H2O + Pyridoxal phosphate => Phosphate + Pyridoxal | cytosol | 3.1.3.74 | OMPHBF_12110 | -
ATP:pyridoxal 5'-phosphotransferase | ATP + Pyridoxal => ADP + Pyridoxal phosphate + H+ | cytosol | 2.7.1.35 | OMPHBF_05200 | -

Subsystem: Vitamin B6 metabolism